One subsystem of AA5 (Toepfer-Lab/C7-maize-syncom), a genome-scale metabolic model of an organism or community that the file does not name: 3 reactions and 3 genes.
The model file names no subsystems; reactions are grouped by the subsystem or pathway that their identifiers have in BiGG, VMH, KEGG or MetaCyc, so a group may be only a fragment of its pathway.

reaction | equation | compartment | EC | gene rule | PMID
FRD5 | Fumarate + Menaquinol 6 => Menaquinone 6 + Succinate | cytosol | 1.3.99.1 | - | -
Pyruvate dehydrogenase (dihydrolipoamide dehydrogenase) reversible | Dihydrolipoamide + NAD+ => H+ + Lipoamide + NADH | cytosol | 1.8.1.4 | WP_047378183.1 or WP_047429636.1 | -
Oxoglutarate dehydrogenase (lipoamide) | 2-Oxoglutarate + H+ + Lipoamide <=> CO2 + S Succinyldihydrolipoamide | cytosol | 1.2.4.2 | WP_079241884.1 | -

Genes: WP_079241884.1, WP_047378183.1, WP_047429636.1

Subsystem: TCA cycle